2-aminoethylphosphonate degradation I in an organism or community that the file does not name
Subsystem of GCA_025147325.1 (dienerlab/2026_strain_course), a genome-scale metabolic model of an organism or community that the file does not name. It holds 4 reactions and 2 genes.

reaction | equation | compartment | EC | gene rule | PMID
butanal:NAD+ oxidoreductase (CoA-acylating) | NAD + CoA + Butanal ⇌ H+ + NADH + Butyryl-CoA | cytosol | 1.2.1.10 | - | -
(2-Aminoethyl)phosphonate:pyruvate aminotransferase | Pyruvate + Ciliatine ⇌ L-Alanine + Phosphonoacetaldehyde | cytosol | 2.6.1.37 | CP102262_1_3017 | -
2-Phosphonoacetaldehyde phosphonohydrolase | H2O + Phosphonoacetaldehyde → H+ + Phosphate + Acetaldehyde | cytosol | 3.11.1.1 | CP102262_1_3018 | -
acetaldehyde:NAD+ oxidoreductase (CoA-acetylating) | NAD + CoA + Acetaldehyde ⇌ H+ + NADH + Acetyl-CoA | cytosol | 1.2.1.10 | - | -